Cardiolipin Biosynthesis CL(14:0/15:0/15:1(11Z)/16:0) (PW008694)

Organism: Saccharomyces cerevisiae S288C
Source: YMDB

Reactions of these enzymes among the pathway's metabolites:
1. PA(14:0/15:0) + Hydrogen Ion + Cytidine triphosphate => Pyrophosphate + CDP-DG(14:0/15:0); enzyme: Phosphatidate cytidylyltransferase (CDS1), Phosphatidate cytidylyltransferase, mitochondrial (TAM41)
2. CDP-DG(14:0/15:0) + Glycerol 3-phosphate => PGP(14:0/15:0) + Hydrogen Ion + Cytidine monophosphate; enzyme: CDP-diacylglycerol--glycerol-3-phosphate 3-phosphatidyltransferase (PGS1)
3. PGP(14:0/15:0) + Water => Phosphate + PG(14:0/15:0); enzyme: Phosphatidylglycerophosphatase GEP4, mitochondrial (GEP4)
4. PG(14:0/15:0) + CDP-DG(15:1(11Z)/16:0) => Cytidine monophosphate + Hydrogen Ion + CL(14:0/15:0/15:1(11Z)/16:0); enzyme: Cardiolipin synthase (CRD1)
5. CL(14:0/15:0/15:1(11Z)/16:0) => 1-MLCL(0:0/16:0/16:0/16:0); enzyme: Cld1p (N1P9W4)
6. 2-MLCL(16:0/16:0/16:0/0:0) => CL(14:0/15:0/15:1(11Z)/16:0); enzyme: Taz1p (N1NWI7)

Proteins:
Probable 1-acyl-sn-glycerol-3-phosphate acyltransferase (SLC1, YDL052C, P33333); Glycerol-3-phosphate O-acyltransferase 1 (GPT1, YBL011W, P32784); Glycerol-3-phosphate O-acyltransferase 2 (GPT2, YKR067W, P36148); Lysophospholipid acyltransferase (ALE1, YOR175C, Q08548); CDP-diacylglycerol--glycerol-3-phosphate 3-phosphatidyltransferase (PGS1, YCL004W, P25578); Phosphatidate cytidylyltransferase (CDS1, YBR029C, P38221); Cardiolipin synthase (CRD1, YDL142C, Q07560); Lipase 5 (TGL5, YOR081C, Q12043); Lipase 4 (TGL4, YKR089C, P36165); Phosphatidylglycerophosphatase GEP4, mitochondrial (GEP4, YHR100C, P38812); Taz1p (N1NWI7); Cld1p (N1P9W4); Mitochondrial distribution and morphology protein 35 (MDM35, YKL053C-A, O60200); Mitochondrial distribution and morphology protein 10 (MDM10, YAL010C, P18409); Maintenance of mitochondrial morphology protein 1 (MMM1, YLL006W, P41800); Mitochondrial distribution and morphology protein 34 (MDM34, YGL219C, P53083); Phosphatidate cytidylyltransferase, mitochondrial (TAM41, YGR046W, P53230); Protein UPS1, mitochondrial (UPS1, YLR193C, Q05776); Lysophosphatidic acid:oleoyl-CoA acyltransferase 1 (LOA1, YPR139C, Q06508); Mitochondrial distribution and morphology protein 12 (MDM12, YOL009C, Q92328)

Metabolites:
Coenzyme A; Glycerol 3-phosphate; Pyrophosphate; LPA(16:0/0:0); Cytidine triphosphate; Palmityl-CoA; Dihydroxyacetone phosphate; Cytidine monophosphate; NADPH; NADP; hexadec-2-enoyl-CoA; palmitoyl-CoA; hydron; water; phosphate; PA(16:0/16:1(9Z)); CL(14:0/15:0/15:1(11Z)/16:0); 1-MLCL(0:0/16:0/16:0/16:0); 2-MLCL(16:0/16:0/16:0/0:0); CDP-DG(14:0/15:0); CDP-DG(15:1(11Z)/16:0); PA(14:0/15:0); PGP(14:0/15:0); PG(14:0/15:0); Glycerone phosphate